Cardiolipin Biosynthesis CL(14:1(9Z)/14:1(9Z)/14:1(9Z)/16:1(9Z)) (SMP0096981, PW098004)

Organism: Drosophila melanogaster
Category: Metabolic

Summary
Cardiolipin (CL) is an important component of the inner mitochondrial membrane where it constitutes about 20% of the total lipid composition. It is essential for the optimal function of numerous enzymes that are involved in mitochondrial energy metabolism (Wikipedia). Cardiolipin biosynthesis occurs mainly in the mitochondria, but there also exists an alternative synthesis route for CDP-diacylglycerol that takes place in the endoplasmic reticulum. This second route may supplement this pathway. All membrane-localized enzymes are coloured dark green in the image. First, dihydroxyacetone phosphate (or glycerone phosphate) from glycolysis is used by the cytosolic enzyme glycerol-3-phosphate dehydrogenase [NAD(+)] to synthesize sn-glycerol 3-phosphate. Second, the mitochondrial outer membrane enzyme glycerol-3-phosphate acyltransferase esterifies an acyl-group to the sn-1 position of sn-glycerol 3-phosphate to form 1-acyl-sn-glycerol 3-phosphate (lysophosphatidic acid or LPA). Third, the enzyme 1-acyl-sn-glycerol-3-phosphate acyltransferase converts LPA into phosphatidic acid (PA or 1,2-diacyl-sn-glycerol 3-phosphate) by esterifying an acyl-group to the sn-2 position of the glycerol backbone. PA is then transferred to the inner mitochondrial membrane to continue cardiolipin synthesis. Fourth, magnesium-dependent phosphatidate cytidylyltransferase catalyzes the conversion of PA into CDP-diacylglycerol. Fifth, CDP-diacylglycerol--glycerol-3-phosphate 3-phosphatidyltransferase synthesizes phosphatidylglycerophosphate (PGP). Sixth, phosphatidylglycerophosphatase and protein-tyrosine phosphatase dephosphorylates PGP to form phosphatidylglycerol (PG). Last, cardiolipin synthase catalyzes the synthesis of cardiolipin by transferring a phosphatidyl group from a second CDP-diacylglycerol to PG. It requires a divalent metal cation cofactor.

Reactions and transport
1. NADH + Dihydroxyacetone phosphate + Hydrogen Ion => NAD + Glycerol 3-phosphate; catalyst: Glycerol-3-phosphate dehydrogenase [NAD(+)], cytoplasmic (Gpdh)
2. Myristoleoyl-CoA + Glycerol 3-phosphate => Coenzyme A + LPA(14:1(9Z)/0:0); catalyst: BcDNA.GH07066 (mino)
3. Myristoleoyl-CoA + LPA(14:1(9Z)/0:0) => Coenzyme A + PA(14:1(9Z)/14:1(9Z)); catalyst: 1-acyl-sn-glycerol-3-phosphate acyltransferase (Agpat1)
4. Transport: PA(14:1(9Z)/14:1(9Z)) [Mitochondrial Outer Membrane] => PA(14:1(9Z)/14:1(9Z)) [Mitochondrial Inner Membrane]
5. Cytidine triphosphate + PA(14:1(9Z)/14:1(9Z)) => CDP-DG(14:1(9Z)/14:1(9Z)) + Pyrophosphate; catalyst: Phosphatidate cytidylyltransferase (CdsA-RA); EC 2.7.7.41
6. CDP-DG(14:1(9Z)/14:1(9Z)) + Glycerol 3-phosphate => Cytidine monophosphate + PGP(14:1(9Z)/14:1(9Z)); catalyst: CDP-diacylglycerol--glycerol-3-phosphate 3-phosphatidyltransferase (PL D); EC 2.7.8.5
7. Water + PGP(14:1(9Z)/14:1(9Z)) => PG(14:1(9Z)/14:1(9Z)) + Phosphate; catalyst: Phosphatidylglycerophosphatase and protein-tyrosine phosphatase 1 (PTPMT1)
8. CDP-DG(14:1(9Z)/16:1(9Z)) + PG(14:1(9Z)/14:1(9Z)) => Cytidine monophosphate + CL(14:1(9Z)/14:1(9Z)/14:1(9Z)/16:1(9Z)); catalyst: Probable cardiolipin synthase (CMP-forming) (CLS)

Linked pathways
Glycolysis via Dihydroxyacetone phosphate

Proteins
Phosphatidate cytidylyltransferase (CdsA-RA, B6IDT4); BcDNA.GH07066 (mino, Q9Y137); 1-acyl-sn-glycerol-3-phosphate acyltransferase (Agpat1, Q9VYJ4); Glycerol-3-phosphate dehydrogenase [NAD(+)], cytoplasmic (Gpdh, Q9VML0); CDP-diacylglycerol--glycerol-3-phosphate 3-phosphatidyltransferase (PL D, Q9VE36); Phosphatidylglycerophosphatase and protein-tyrosine phosphatase 1 (PTPMT1, Q9VCI6); Probable cardiolipin synthase (CMP-forming) (CLS, Q9VBN4)

Metabolites
CDP-DG(14:1(9Z)/14:1(9Z)); CDP-DG(14:1(9Z)/16:1(9Z)); CL(14:1(9Z)/14:1(9Z)/14:1(9Z)/16:1(9Z)); Coenzyme A; Cytidine monophosphate; Cytidine triphosphate; Dihydroxyacetone phosphate; Glycerol 3-phosphate; Hydrogen Ion; LPA(14:1(9Z)/0:0); Myristoleoyl-CoA; NAD; NADH; PA(14:1(9Z)/14:1(9Z)); PG(14:1(9Z)/14:1(9Z)); PGP(14:1(9Z)/14:1(9Z)); Phosphate; Pyrophosphate; Water